Pathway: Toluene degradation - Citrobacter freundii complex sp. CFNIH3
KEGG pathway cfq00623
Organism: Citrobacter freundii complex sp. CFNIH3 (Prokaryotes > Bacteria > Enterobacteria > Citrobacter)
The steps and any description are KEGG's general ones. This genome's genes are matched to them by orthology.
Class: Metabolism > Xenobiotics biodegradation and metabolism

## Reactions
  3-Chloro-2-methyldienelactone => 3-Chloro-2-methylmaleylacetate. 3-Chloro-2-methyldienelactone + H2O <=> 3-Chloro-2-methylmaleylacetate (R09220, EC 3.1.1.45). Catalysed by carboxymethylenebutenolidase: C2U38_25445.
  2-Chloro-5-methyl-cis-dienelactone => 2-Chloro-5-methylmaleylacetate. 2-Chloro-5-methyl-cis-dienelactone + H2O <=> 2-Chloro-5-methylmaleylacetate (R09222, EC 3.1.1.45). Catalysed by carboxymethylenebutenolidase: C2U38_25445.
